AGORA2 Klebsiella sp MS 92 3: Galactose metabolism
Organism: Klebsiella sp MS 92 3
11 reactions and 14 genes.
Reactions are grouped by the subsystem they have in other AGORA2 strains.

1. galactonate dehydratase, EC 4.2.1.6
   D-Galactonate -> 2-Dehydro-3-deoxy-D-galactonate + H2O  (cytoplasm)
   Genes: HMPREF9538_RS14330
   MetaNetX MNXR2500

2. 2-dehydro-3-deoxygalactonokinase, EC 2.7.1.58
   2-Dehydro-3-deoxy-D-galactonate + ATP -> 2-Dehydro-3-deoxy-D-galactonate 6-phosphate + ADP + H+  (cytoplasm)
   Genes: HMPREF9538_RS14340 or HMPREF9538_RS11440
   MetaNetX MNXR33792

3. 2-dehydro-3-deoxy-6-phosphogalactonate aldolase, EC 4.1.2.21
   2-Dehydro-3-deoxy-D-galactonate 6-phosphate <-> Glyceraldehyde 3-phosphate + Pyruvate  (cytoplasm)
   Genes: HMPREF9538_RS14335 or HMPREF9538_RS11445
   MetaNetX MNXR55208

4. Tagatose-bisphosphate aldolase, EC 4.1.2.40
   D-Tagatose 1,6-biphosphate <-> Dihydroxyacetone phosphate + Glyceraldehyde 3-phosphate  (cytoplasm)
   Genes: HMPREF9538_RS15170
   MetaNetX MNXR51075

5. Galactitol-1-phosphate dehydrogenase, EC 1.1.1.251
   Galactitol 1-phosphate + NAD+ <-> H+ + NADH + D-Tagatose 6-phosphate  (cytoplasm)
   Genes: HMPREF9538_RS24145
   MetaNetX MNXR2713

6. b-galactosidase, EC 3.2.1.23
   H2O + Lactose -> D-Galactose + D-glucose  (cytoplasm)
   Genes: HMPREF9538_RS17515 or HMPREF9538_RS05775
   MetaNetX MNXR93705

7. Galactokinase, EC 2.7.1.6
   ATP + D-Galactose -> ADP + D-galactopyranose 1-phosphate + H+  (cytoplasm)
   Genes: HMPREF9538_RS26170
   MetaNetX MNXR32659

8. Galactose-1-Phosphate Uridylyltransferase, EC 2.7.7.10, 2.7.7.64
   D-galactopyranose 1-phosphate + H+ + UTP <-> Diphosphate + UDP-D-galactose(2-)  (cytoplasm)
   Genes: HMPREF9538_RS26175
   Rhea 14212; KEGG R00502; MetaNetX MNXR100014

9. UDPglucose 4-Epimerase, EC 5.1.3.2
   UDPglucose <-> UDP-D-galactose(2-)  (cytoplasm)
   Genes: HMPREF9538_RS26180
   KEGG R00291; MetaNetX MNXR105057

10. UDPglucose-Hexose-1-Phosphate Uridylyltransferase, EC 2.7.7.12
   D-galactopyranose 1-phosphate + UDPglucose <-> D-Glucose 1-phosphate + UDP-D-galactose(2-)  (cytoplasm)
   KEGG R00955; MetaNetX MNXR105090

11. UTP-Glucose-1-Phosphate Uridylyltransferase, EC 2.7.7.9
   D-Glucose 1-phosphate + H+ + UTP <-> Diphosphate + UDPglucose  (cytoplasm)
   Genes: HMPREF9538_RS08235 or HMPREF9538_RS18415
   MetaNetX MNXR69105